# Fatty acid metabolism - Halobacillus amylolyticus
KEGG pathway hamy01212
Organism: Halobacillus amylolyticus (Prokaryotes > Bacteria > Bacilli > Halobacillus)
Genes are placed on KEGG's reference pathway by orthology. The organism may not use every step.
Class: Pathway map

beta-Oxidation (module M00087, complete in this genome):
Step 1: Palmitoyl-CoA => trans-Hexadec-2-enoyl-CoA. Palmitoyl-CoA + FAD <=> trans-Hexadec-2-enoyl-CoA + FADH2 (R01279, EC 1.3.8.7, 1.3.8.8). Catalysed by acyl-CoA dehydrogenase: MUO15_17340, MUO15_18005, MUO15_18025; long-chain-acyl-CoA dehydrogenase: MUO15_15045.
Step 2: trans-Hexadec-2-enoyl-CoA <=> (S)-3-Hydroxyhexadecanoyl-CoA. (S)-3-Hydroxyhexadecanoyl-CoA <=> trans-Hexadec-2-enoyl-CoA + H2O (R04738, EC 4.2.1.17). Catalysed by enoyl-CoA hydratase: MUO15_00115.
Step 3: (S)-3-Hydroxyhexadecanoyl-CoA <=> 3-Oxopalmitoyl-CoA. (S)-3-Hydroxyhexadecanoyl-CoA + NAD+ <=> 3-Oxopalmitoyl-CoA + NADH + H+ (R04737, EC 1.1.1.35). Catalysed by 3-hydroxyacyl-CoA dehydrogenase: MUO15_19885.
Step 4: 3-Oxopalmitoyl-CoA <=> Tetradecanoyl-CoA + Acetyl-CoA. Tetradecanoyl-CoA + Acetyl-CoA <=> CoA + 3-Oxopalmitoyl-CoA (R03991, EC 2.3.1.16). Catalysed by acetyl-CoA acyltransferase: MUO15_15050, MUO15_19890.
Step 5: Tetradecanoyl-CoA => trans-Tetradec-2-enoyl-CoA. Tetradecanoyl-CoA + FAD <=> trans-Tetradec-2-enoyl-CoA + FADH2 (R03990, EC 1.3.8.7, 1.3.8.8). Catalysed by acyl-CoA dehydrogenase: MUO15_17340, MUO15_18005, MUO15_18025; long-chain-acyl-CoA dehydrogenase: MUO15_15045.
Step 6: trans-Tetradec-2-enoyl-CoA <=> (S)-3-Hydroxytetradecanoyl-CoA. (S)-3-Hydroxytetradecanoyl-CoA <=> trans-Tetradec-2-enoyl-CoA + H2O (R04740, EC 4.2.1.17). Catalysed by enoyl-CoA hydratase: MUO15_00115.
Step 7: (S)-3-Hydroxytetradecanoyl-CoA <=> 3-Oxotetradecanoyl-CoA. (S)-3-Hydroxytetradecanoyl-CoA + NAD+ <=> 3-Oxotetradecanoyl-CoA + NADH (R04739, EC 1.1.1.35). Catalysed by 3-hydroxyacyl-CoA dehydrogenase: MUO15_19885.
Step 8: 3-Oxotetradecanoyl-CoA <=> Lauroyl-CoA + Acetyl-CoA. Lauroyl-CoA + Acetyl-CoA <=> CoA + 3-Oxotetradecanoyl-CoA (R03858, EC 2.3.1.16). Catalysed by acetyl-CoA acyltransferase: MUO15_15050, MUO15_19890.
Step 9: Lauroyl-CoA => 2-trans-Dodecenoyl-CoA. Lauroyl-CoA + FAD <=> 2-trans-Dodecenoyl-CoA + FADH2 (R03857, EC 1.3.8.7, 1.3.8.8). Catalysed by acyl-CoA dehydrogenase: MUO15_17340, MUO15_18005, MUO15_18025; long-chain-acyl-CoA dehydrogenase: MUO15_15045.
Step 10: 2-trans-Dodecenoyl-CoA <=> (S)-3-Hydroxydodecanoyl-CoA. (S)-3-Hydroxydodecanoyl-CoA <=> 2-trans-Dodecenoyl-CoA + H2O (R04170, EC 4.2.1.17). Catalysed by enoyl-CoA hydratase: MUO15_00115.
Step 11: (S)-3-Hydroxydodecanoyl-CoA <=> 3-Oxododecanoyl-CoA. (S)-3-Hydroxydodecanoyl-CoA + NAD+ <=> 3-Oxododecanoyl-CoA + NADH + H+ (R04741, EC 1.1.1.35). Catalysed by 3-hydroxyacyl-CoA dehydrogenase: MUO15_19885.
Step 12: 3-Oxododecanoyl-CoA <=> Decanoyl-CoA + Acetyl-CoA. Decanoyl-CoA + Acetyl-CoA <=> CoA + 3-Oxododecanoyl-CoA (R04742, EC 2.3.1.16). Catalysed by acetyl-CoA acyltransferase: MUO15_15050, MUO15_19890.
Step 13: Decanoyl-CoA => trans-Dec-2-enoyl-CoA. Decanoyl-CoA + FAD <=> trans-Dec-2-enoyl-CoA + FADH2 (R04754, EC 1.3.8.7, 1.3.8.8). Catalysed by acyl-CoA dehydrogenase: MUO15_17340, MUO15_18005, MUO15_18025; long-chain-acyl-CoA dehydrogenase: MUO15_15045.
Step 14: trans-Dec-2-enoyl-CoA <=> (S)-Hydroxydecanoyl-CoA. (S)-Hydroxydecanoyl-CoA <=> trans-Dec-2-enoyl-CoA + H2O (R04744, EC 4.2.1.17). Catalysed by enoyl-CoA hydratase: MUO15_00115.
Step 15: (S)-Hydroxydecanoyl-CoA <=> 3-Oxodecanoyl-CoA. (S)-Hydroxydecanoyl-CoA + NAD+ <=> 3-Oxodecanoyl-CoA + NADH + H+ (R04743, EC 1.1.1.35). Catalysed by 3-hydroxyacyl-CoA dehydrogenase: MUO15_19885.
Step 16: 3-Oxodecanoyl-CoA <=> Octanoyl-CoA + Acetyl-CoA. Octanoyl-CoA + Acetyl-CoA <=> CoA + 3-Oxodecanoyl-CoA (R03778, EC 2.3.1.16). Catalysed by acetyl-CoA acyltransferase: MUO15_15050, MUO15_19890.
Step 17: Octanoyl-CoA => trans-Oct-2-enoyl-CoA. Octanoyl-CoA + FAD <=> trans-Oct-2-enoyl-CoA + FADH2 (R03777, EC 1.3.8.7, 1.3.8.8). Catalysed by acyl-CoA dehydrogenase: MUO15_17340, MUO15_18005, MUO15_18025; long-chain-acyl-CoA dehydrogenase: MUO15_15045.
Step 18: trans-Oct-2-enoyl-CoA <=> (S)-3-Hydroxyoctanoyl-CoA. (S)-3-Hydroxyoctanoyl-CoA <=> trans-Oct-2-enoyl-CoA + H2O (R04746, EC 4.2.1.17). Catalysed by enoyl-CoA hydratase: MUO15_00115.
Step 19: (S)-3-Hydroxyoctanoyl-CoA <=> 3-Oxooctanoyl-CoA. (S)-3-Hydroxyoctanoyl-CoA + NAD+ <=> 3-Oxooctanoyl-CoA + NADH + H+ (R04745, EC 1.1.1.35). Catalysed by 3-hydroxyacyl-CoA dehydrogenase: MUO15_19885.
Step 20: 3-Oxooctanoyl-CoA <=> Hexanoyl-CoA + Acetyl-CoA. Hexanoyl-CoA + Acetyl-CoA <=> CoA + 3-Oxooctanoyl-CoA (R04747, EC 2.3.1.16). Catalysed by acetyl-CoA acyltransferase: MUO15_15050, MUO15_19890.
Step 21: Hexanoyl-CoA => trans-Hex-2-enoyl-CoA. Hexanoyl-CoA + FAD <=> trans-Hex-2-enoyl-CoA + FADH2 (R04751, EC 1.3.8.1, 1.3.8.7, 1.3.8.8). Catalysed by butyryl-CoA dehydrogenase: MUO15_16735; acyl-CoA dehydrogenase: MUO15_17340, MUO15_18005, MUO15_18025; long-chain-acyl-CoA dehydrogenase: MUO15_15045.
Step 22: trans-Hex-2-enoyl-CoA <=> (S)-Hydroxyhexanoyl-CoA. Reaction R04749. No gene is listed for this step.
Step 23: (S)-Hydroxyhexanoyl-CoA <=> 3-Oxohexanoyl-CoA. (S)-Hydroxyhexanoyl-CoA + NAD+ <=> 3-Oxohexanoyl-CoA + NADH + H+ (R04748, EC 1.1.1.35). Catalysed by 3-hydroxyacyl-CoA dehydrogenase: MUO15_19885.
Step 24: 3-Oxohexanoyl-CoA <=> Butanoyl-CoA + Acetyl-CoA. Acetyl-CoA + Butanoyl-CoA <=> CoA + 3-Oxohexanoyl-CoA (R01177, EC 2.3.1.16, 2.3.1.9). Catalysed by acetyl-CoA C-acetyltransferase: MUO15_16720, MUO15_18035, MUO15_18190; acetyl-CoA acyltransferase: MUO15_15050, MUO15_19890.
Step 25: Butanoyl-CoA <=> Crotonoyl-CoA. Butanoyl-CoA + FAD <=> FADH2 + Crotonoyl-CoA (R01175, EC 1.3.8.1, 1.3.8.7). Catalysed by butyryl-CoA dehydrogenase: MUO15_16735; acyl-CoA dehydrogenase: MUO15_17340, MUO15_18005, MUO15_18025.
Step 26: Crotonoyl-CoA <=> (S)-3-Hydroxybutanoyl-CoA. (S)-3-Hydroxybutanoyl-CoA <=> Crotonoyl-CoA + H2O (R03026, EC 4.2.1.17). Catalysed by enoyl-CoA hydratase: MUO15_00115.
Step 27: (S)-3-Hydroxybutanoyl-CoA <=> Acetoacetyl-CoA. (S)-3-Hydroxybutanoyl-CoA + NAD+ <=> Acetoacetyl-CoA + NADH + H+ (R01975, EC 1.1.1.35). Catalysed by 3-hydroxyacyl-CoA dehydrogenase: MUO15_19885.
Step 28: Acetoacetyl-CoA <=> Acetyl-CoA. 2 Acetyl-CoA <=> CoA + Acetoacetyl-CoA (R00238, EC 2.3.1.16, 2.3.1.9). Catalysed by acetyl-CoA C-acetyltransferase: MUO15_16720, MUO15_18035, MUO15_18190; acetyl-CoA acyltransferase: MUO15_15050, MUO15_19890.

Fatty acid biosynthesis, initiation (module M00082, complete in this genome):
Step 1: Acetyl-CoA => Malonyl-CoA. ATP + Acetyl-CoA + HCO3- <=> ADP + Orthophosphate + Malonyl-CoA (R00742, EC 6.4.1.2). Catalysed by acetyl-CoA carboxylase, biotin carboxylase subunit: MUO15_03435; acetyl-CoA carboxylase carboxyl transferase subunit alpha: accA (MUO15_20735); acetyl-CoA carboxylase carboxyl transferase subunit beta: accD (MUO15_20730); acetyl-CoA carboxylase biotin carboxyl carrier protein: accB (MUO15_02110), MUO15_03430.
Step 2: Malonyl-CoA => Malonyl-[acyl-carrier protein]. Malonyl-CoA + Acyl-carrier protein <=> CoA + Malonyl-[acyl-carrier protein] (R01626, EC 2.3.1.39). Catalysed by [acyl-carrier-protein] S-malonyltransferase: fabD (MUO15_04385).
Step 3: From the substrate of step 1: Acetyl-CoA => Acetyl-[acyl-carrier protein]. Reaction R01624. No gene is listed for this step.
Step 4: Acetyl-[acyl-carrier protein] + Malonyl-[acyl-carrier protein] => Acetoacetyl-[acp]. Acetyl-[acyl-carrier protein] + Malonyl-[acyl-carrier protein] <=> Acetoacetyl-[acp] + CO2 + Acyl-carrier protein (R04355, EC 2.3.1.179). Catalysed by 3-oxoacyl-[acyl-carrier-protein] synthase II: fabF (MUO15_06525).
* Alternative to steps 3-4: Acetyl-CoA + Malonyl-[acyl-carrier protein] => Acetoacetyl-[acp]. Acetyl-CoA + Malonyl-[acyl-carrier protein] <=> Acetoacetyl-[acp] + CoA + CO2 (R10707, EC 2.3.1.180). Catalysed by 3-oxoacyl-[acyl-carrier-protein] synthase III: MUO15_06530.

Further reactions:
* Acetoacetyl-[acp] => (3R)-3-Hydroxybutanoyl-[acyl-carrier protein]. (3R)-3-Hydroxybutanoyl-[acyl-carrier protein] + NADP+ <=> Acetoacetyl-[acp] + NADPH + H+ (R04533, EC 1.1.1.100). Catalysed by 3-oxoacyl-[acyl-carrier protein] reductase: MUO15_03830, fabG (MUO15_04380), MUO15_09950, fabG (MUO15_18010), MUO15_18510, MUO15_20650.
* But-2-enoyl-[acyl-carrier protein] => Butyryl-[acp]. Butyryl-[acp] + NAD+ <=> But-2-enoyl-[acyl-carrier protein] + NADH + H+ (R04429, EC 1.3.1.9). Catalysed by enoyl-[acyl-carrier protein] reductase I: fabI (MUO15_05895), fabI (MUO15_06370).
* But-2-enoyl-[acyl-carrier protein] => Butyryl-[acp]. Butyryl-[acp] + NADP+ <=> But-2-enoyl-[acyl-carrier protein] + NADPH + H+ (R04430, EC 1.3.1.10). Catalysed by enoyl-[acyl-carrier protein] reductase I: fabI.
* Butyryl-[acp] + Malonyl-[acyl-carrier protein] => 3-Oxohexanoyl-[acp]. Butyryl-[acp] + Malonyl-[acyl-carrier protein] <=> 3-Oxohexanoyl-[acp] + CO2 + Acyl-carrier protein (R04952, EC 2.3.1.179). Catalysed by 3-oxoacyl-[acyl-carrier-protein] synthase II: fabF.
* 3-Oxohexanoyl-[acp] => (3R)-3-Hydroxyhexanoyl-[acyl-carrier protein]. (3R)-3-Hydroxyhexanoyl-[acyl-carrier protein] + NADP+ <=> 3-Oxohexanoyl-[acp] + NADPH + H+ (R04953, EC 1.1.1.100). Catalysed by 3-oxoacyl-[acyl-carrier protein] reductase: MUO15_03830, fabG, MUO15_09950, MUO15_18510, MUO15_20650.
* trans-Hex-2-enoyl-[acp] => Hexanoyl-[acp]. Hexanoyl-[acp] + NAD+ <=> trans-Hex-2-enoyl-[acp] + NADH + H+ (R04955, EC 1.3.1.9). Catalysed by enoyl-[acyl-carrier protein] reductase I: fabI.
* trans-Hex-2-enoyl-[acp] => Hexanoyl-[acp]. Hexanoyl-[acp] + NADP+ <=> trans-Hex-2-enoyl-[acp] + NADPH + H+ (R04956, EC 1.3.1.10). Catalysed by enoyl-[acyl-carrier protein] reductase I: fabI.
* Hexanoyl-[acp] + Malonyl-[acyl-carrier protein] => 3-Oxooctanoyl-[acp]. Hexanoyl-[acp] + Malonyl-[acyl-carrier protein] <=> 3-Oxooctanoyl-[acp] + CO2 + Acyl-carrier protein (R04957, EC 2.3.1.179). Catalysed by 3-oxoacyl-[acyl-carrier-protein] synthase II: fabF.
* 3-Oxooctanoyl-[acp] => (3R)-3-Hydroxyoctanoyl-[acyl-carrier protein]. (3R)-3-Hydroxyoctanoyl-[acyl-carrier protein] + NADP+ <=> 3-Oxooctanoyl-[acp] + NADPH + H+ (R04536, EC 1.1.1.100). Catalysed by 3-oxoacyl-[acyl-carrier protein] reductase: MUO15_03830, fabG, MUO15_09950, MUO15_18510, MUO15_20650.
* trans-Oct-2-enoyl-[acp] => Octanoyl-[acp]. Octanoyl-[acp] + NAD+ <=> trans-Oct-2-enoyl-[acp] + NADH + H+ (R04958, EC 1.3.1.9). Catalysed by enoyl-[acyl-carrier protein] reductase I: fabI.
* trans-Oct-2-enoyl-[acp] => Octanoyl-[acp]. Octanoyl-[acp] + NADP+ <=> trans-Oct-2-enoyl-[acp] + NADPH + H+ (R04959, EC 1.3.1.10). Catalysed by enoyl-[acyl-carrier protein] reductase I: fabI.
* Octanoyl-[acp] + Malonyl-[acyl-carrier protein] => 3-Oxodecanoyl-[acp]. Octanoyl-[acp] + Malonyl-[acyl-carrier protein] <=> 3-Oxodecanoyl-[acp] + CO2 + Acyl-carrier protein (R04960, EC 2.3.1.179). Catalysed by 3-oxoacyl-[acyl-carrier-protein] synthase II: fabF.
* 3-Oxodecanoyl-[acp] => (3R)-3-Hydroxydecanoyl-[acyl-carrier protein]. (3R)-3-Hydroxydecanoyl-[acyl-carrier protein] + NADP+ <=> 3-Oxodecanoyl-[acp] + NADPH (R04534, EC 1.1.1.100). Catalysed by 3-oxoacyl-[acyl-carrier protein] reductase: MUO15_03830, fabG, MUO15_09950, MUO15_18510, MUO15_20650.
* trans-Dec-2-enoyl-[acp] => Decanoyl-[acp]. Decanoyl-[acp] + NAD+ <=> trans-Dec-2-enoyl-[acp] + NADH + H+ (R04961, EC 1.3.1.9). Catalysed by enoyl-[acyl-carrier protein] reductase I: fabI.
* trans-Dec-2-enoyl-[acp] => Decanoyl-[acp]. Decanoyl-[acp] + NADP+ <=> trans-Dec-2-enoyl-[acp] + NADPH + H+ (R04962, EC 1.3.1.10). Catalysed by enoyl-[acyl-carrier protein] reductase I: fabI.
* Decanoyl-[acp] + Malonyl-[acyl-carrier protein] => 3-Oxododecanoyl-[acp]. Decanoyl-[acp] + Malonyl-[acyl-carrier protein] <=> 3-Oxododecanoyl-[acp] + CO2 + Acyl-carrier protein (R04963, EC 2.3.1.179). Catalysed by 3-oxoacyl-[acyl-carrier-protein] synthase II: fabF.
* 3-Oxododecanoyl-[acp] => (3R)-3-Hydroxydodecanoyl-[acyl-carrier protein]. (3R)-3-Hydroxydodecanoyl-[acyl-carrier protein] + NADP+ <=> 3-Oxododecanoyl-[acp] + NADPH + H+ (R04964, EC 1.1.1.100). Catalysed by 3-oxoacyl-[acyl-carrier protein] reductase: MUO15_03830, fabG, MUO15_09950, MUO15_18510, MUO15_20650.
* trans-Dodec-2-enoyl-[acp] => Dodecanoyl-[acyl-carrier protein]. Dodecanoyl-[acyl-carrier protein] + NAD+ <=> trans-Dodec-2-enoyl-[acp] + NADH + H+ (R04724, EC 1.3.1.9). Catalysed by enoyl-[acyl-carrier protein] reductase I: fabI.
* trans-Dodec-2-enoyl-[acp] => Dodecanoyl-[acyl-carrier protein]. Dodecanoyl-[acyl-carrier protein] + NADP+ <=> trans-Dodec-2-enoyl-[acp] + NADPH + H+ (R04725, EC 1.3.1.10). Catalysed by enoyl-[acyl-carrier protein] reductase I: fabI.
* Dodecanoyl-[acyl-carrier protein] + Malonyl-[acyl-carrier protein] => 3-Oxotetradecanoyl-[acp]. Dodecanoyl-[acyl-carrier protein] + Malonyl-[acyl-carrier protein] <=> 3-Oxotetradecanoyl-[acp] + CO2 + Acyl-carrier protein (R04726, EC 2.3.1.179). Catalysed by 3-oxoacyl-[acyl-carrier-protein] synthase II: fabF.
* 3-Oxotetradecanoyl-[acp] => (3R)-3-Hydroxytetradecanoyl-[acyl-carrier protein]. (3R)-3-Hydroxytetradecanoyl-[acyl-carrier protein] + NADP+ <=> 3-Oxotetradecanoyl-[acp] + NADPH + H+ (R04566, EC 1.1.1.100). Catalysed by 3-oxoacyl-[acyl-carrier protein] reductase: MUO15_03830, fabG, MUO15_09950, MUO15_18510, MUO15_20650.
* trans-Tetradec-2-enoyl-[acp] => Tetradecanoyl-[acp]. Tetradecanoyl-[acp] + NAD+ <=> trans-Tetradec-2-enoyl-[acp] + NADH + H+ (R04966, EC 1.3.1.9). Catalysed by enoyl-[acyl-carrier protein] reductase I: fabI.
* trans-Tetradec-2-enoyl-[acp] => Tetradecanoyl-[acp]. Tetradecanoyl-[acp] + NADP+ <=> trans-Tetradec-2-enoyl-[acp] + NADPH + H+ (R04967, EC 1.3.1.10). Catalysed by enoyl-[acyl-carrier protein] reductase I: fabI.
* Tetradecanoyl-[acp] + Malonyl-[acyl-carrier protein] => 3-Oxohexadecanoyl-[acp]. Tetradecanoyl-[acp] + Malonyl-[acyl-carrier protein] <=> 3-Oxohexadecanoyl-[acp] + CO2 + Acyl-carrier protein (R04968, EC 2.3.1.179). Catalysed by 3-oxoacyl-[acyl-carrier-protein] synthase II: fabF.
* 3-Oxohexadecanoyl-[acp] => (3R)-3-Hydroxypalmitoyl-[acyl-carrier protein]. (3R)-3-Hydroxypalmitoyl-[acyl-carrier protein] + NADP+ <=> 3-Oxohexadecanoyl-[acp] + NADPH + H+ (R04543, EC 1.1.1.100). Catalysed by 3-oxoacyl-[acyl-carrier protein] reductase: MUO15_03830, fabG, MUO15_09950, MUO15_18510, MUO15_20650.
* trans-Hexadec-2-enoyl-[acp] => Hexadecanoyl-[acp]. Hexadecanoyl-[acp] + NAD+ <=> trans-Hexadec-2-enoyl-[acp] + NADH + H+ (R04969, EC 1.3.1.9). Catalysed by enoyl-[acyl-carrier protein] reductase I: fabI.
* trans-Hexadec-2-enoyl-[acp] => Hexadecanoyl-[acp]. Hexadecanoyl-[acp] + NADP+ <=> trans-Hexadec-2-enoyl-[acp] + NADPH + H+ (R04970, EC 1.3.1.10). Catalysed by enoyl-[acyl-carrier protein] reductase I: fabI.
* Hexadecanoic acid => Palmitoyl-CoA. ATP + Hexadecanoic acid + CoA <=> AMP + Palmitoyl-CoA + Diphosphate (R01280, EC 6.2.1.3). Catalysed by long-chain-fatty-acid---CoA ligase: MUO15_00105, MUO15_06775, MUO15_10950, MUO15_12825, MUO15_18160.
* Hexadecanoyl-[acp] => 3-Oxostearoyl-[acp]. Hexadecanoyl-[acp] + Malonyl-[acyl-carrier protein] <=> 3-Oxostearoyl-[acp] + Acyl-carrier protein + CO2 (R07762, EC 2.3.1.179). Catalysed by 3-oxoacyl-[acyl-carrier-protein] synthase II: fabF.
* 3-Oxostearoyl-[acp] => (3R)-3-Hydroxyoctadecanoyl-[acyl-carrier protein]. 3-Oxostearoyl-[acp] + NADPH + H+ <=> (3R)-3-Hydroxyoctadecanoyl-[acyl-carrier protein] + NADP+ (R07763, EC 1.1.1.100). Catalysed by 3-oxoacyl-[acyl-carrier protein] reductase: MUO15_03830, fabG, MUO15_09950, MUO15_18510, MUO15_20650.
* (2E)-Octadecenoyl-[acp] => Octadecanoyl-[acyl-carrier protein]. (2E)-Octadecenoyl-[acp] + NADH + H+ <=> Octadecanoyl-[acyl-carrier protein] + NAD+ (R07765, EC 1.3.1.9). Catalysed by enoyl-[acyl-carrier protein] reductase I: fabI.

Modules complete in this genome:
* beta-Oxidation, acyl-CoA synthesis (M00086)
* Fatty acid biosynthesis, initiation (M00082)
* beta-Oxidation (M00087)

Related pathways:
* Citrate cycle (TCA cycle)
